Pathway: 2-Oxocarboxylic acid metabolism - Bacillus cabrialesii
KEGG pathway bcab01210
Organism: Bacillus cabrialesii (Prokaryotes > Bacteria > Bacilli > Bacillus)
Derived from the reference map by orthology, which does not show that the pathway is active here.
Class: Pathway map

2-Oxocarboxylic acids, also called 2-oxo acids and alpha-keto acids, are the most elementary set of metabolites that includes pyruvate (2-oxopropanoate), 2-oxobutanoate, oxaloacetate (2-oxosuccinate) and 2-oxoglutarate. This diagram illustrates the architecture of chain extension and modification reaction modules for 2-oxocarboxylic acids. The chain extension module RM001 is a tricarboxylic pathway where acetyl-CoA derived carbon is used to extend the chain length by one. The chain modification modules RM002 (including RM032) and RM033, together with a reductive amination step (RC00006 or RC00036), generate basic and branched-chain amino acids, respectively. The modification module RM030 is used in the biosynthesis of glucosinolates, a class of plant secondary metabolites, for conversion to oxime followed by addition of thio-glucose moiety. Furthermore, the chain extension from 2-oxoadipate to 2-oxosuberate is followed by coenzyme B biosynthesis in methonogenic archaea.

## Valine/isoleucine biosynthesis, pyruvate => valine / 2-oxobutanoate => isoleucine (module M00019, complete in this genome)
1) Pyruvate => (S)-2-Acetolactate. (S)-2-Acetolactate + CO2 <=> 2 Pyruvate (R00226, EC 2.2.1.6). Catalysed by acetolactate synthase I/II/III large subunit: ilvB (EFK13_14380), alsS (EFK13_18530); acetolactate synthase I/III small subunit: ilvN (EFK13_14375).
2) (S)-2-Acetolactate <=> 3-Hydroxy-3-methyl-2-oxobutanoic acid (R05071, EC 1.1.1.86). Catalysed by ketol-acid reductoisomerase: ilvC (EFK13_14370).
3) 3-Hydroxy-3-methyl-2-oxobutanoic acid => (R)-2,3-Dihydroxy-3-methylbutanoate. (R)-2,3-Dihydroxy-3-methylbutanoate + NADP+ <=> 3-Hydroxy-3-methyl-2-oxobutanoic acid + NADPH + H+ (R04440, EC 1.1.1.86). Catalysed by ketol-acid reductoisomerase: ilvC.
* Alternative to steps 2-3: (S)-2-Acetolactate => (R)-2,3-Dihydroxy-3-methylbutanoate. (R)-2,3-Dihydroxy-3-methylbutanoate + NADP+ <=> (S)-2-Acetolactate + NADPH + H+ (R04439, EC 1.1.1.86). Catalysed by ketol-acid reductoisomerase: ilvC.
4) (R)-2,3-Dihydroxy-3-methylbutanoate => 3-Methyl-2-oxobutanoic acid. (R)-2,3-Dihydroxy-3-methylbutanoate <=> 3-Methyl-2-oxobutanoic acid + H2O (R04441, EC 4.2.1.9). Catalysed by dihydroxy-acid dehydratase: ilvD (EFK13_11065).
5) 3-Methyl-2-oxobutanoic acid <=> L-Valine. L-Valine + 2-Oxoglutarate <=> 3-Methyl-2-oxobutanoic acid + L-Glutamate (R01214, EC 2.6.1.42). Catalysed by branched-chain amino acid aminotransferase: EFK13_01575, ilvE (EFK13_10495), EFK13_19830.
6) New starting compound: 2-Oxobutanoate => (S)-2-Aceto-2-hydroxybutanoate. Pyruvate + 2-Oxobutanoate <=> (S)-2-Aceto-2-hydroxybutanoate + CO2 (R08648, EC 2.2.1.6). Catalysed by acetolactate synthase I/II/III large subunit: ilvB, alsS; acetolactate synthase I/III small subunit: ilvN.
7) (S)-2-Aceto-2-hydroxybutanoate <=> (R)-3-Hydroxy-3-methyl-2-oxopentanoate (R05069, EC 1.1.1.86). Catalysed by ketol-acid reductoisomerase: ilvC.
8) (R)-3-Hydroxy-3-methyl-2-oxopentanoate => (R)-2,3-Dihydroxy-3-methylpentanoate. (R)-2,3-Dihydroxy-3-methylpentanoate + NADP+ <=> (R)-3-Hydroxy-3-methyl-2-oxopentanoate + NADPH + H+ (R05068, EC 1.1.1.86). Catalysed by ketol-acid reductoisomerase: ilvC.
9) (R)-2,3-Dihydroxy-3-methylpentanoate => (S)-3-Methyl-2-oxopentanoic acid. (R)-2,3-Dihydroxy-3-methylpentanoate <=> (S)-3-Methyl-2-oxopentanoic acid + H2O (R05070, EC 4.2.1.9). Catalysed by dihydroxy-acid dehydratase: ilvD.
10) (S)-3-Methyl-2-oxopentanoic acid <=> L-Isoleucine. L-Isoleucine + 2-Oxoglutarate <=> (S)-3-Methyl-2-oxopentanoic acid + L-Glutamate (R02199, EC 2.6.1.42). Catalysed by branched-chain amino acid aminotransferase: EFK13_01575, ilvE, EFK13_19830.

## Citrate cycle, first carbon oxidation, oxaloacetate => 2-oxoglutarate (module M00010, complete in this genome)
1) Oxaloacetate + Acetyl-CoA => Citrate. Citrate + CoA <=> Acetyl-CoA + H2O + Oxaloacetate (R00351, EC 2.3.3.1, 2.3.3.5). Catalysed by citrate synthase: citA (EFK13_05370), mmgD (EFK13_12265); 2-methylcitrate synthase: citZ (EFK13_14820).
2) Citrate => Isocitrate. Citrate <=> cis-Aconitate + H2O (R01325, EC 4.2.1.3). Catalysed by aconitate hydratase A / 2-methylisocitrate dehydratase: acnA (EFK13_09935). Then: Isocitrate <=> cis-Aconitate + H2O (R01900, EC 4.2.1.3). Catalysed by aconitate hydratase A / 2-methylisocitrate dehydratase: acnA. Alternatively: Citrate <=> Isocitrate (R01324, EC 4.2.1.3). Catalysed by aconitate hydratase A / 2-methylisocitrate dehydratase: acnA.
3) Isocitrate => 2-Oxoglutarate. Isocitrate + NADP+ <=> Oxalosuccinate + NADPH + H+ (R01899, EC 1.1.1.42). Catalysed by isocitrate dehydrogenase: icd (EFK13_14815). Then: Oxalosuccinate <=> 2-Oxoglutarate + CO2 (R00268, EC 1.1.1.42). Catalysed by isocitrate dehydrogenase: icd. Alternatively: Isocitrate + NADP+ <=> 2-Oxoglutarate + CO2 + NADPH + H+ (R00267, EC 1.1.1.42). Catalysed by isocitrate dehydrogenase: icd.

## Ornithine biosynthesis, glutamate => ornithine (module M00028, complete in this genome)
1) L-Glutamate => N-Acetyl-L-glutamate. Acetyl-CoA + L-Glutamate <=> CoA + N-Acetyl-L-glutamate (R00259, EC 2.3.1.1). Catalysed by glutamate N-acetyltransferase / amino-acid N-acetyltransferase: argJ (EFK13_06270).
2) N-Acetyl-L-glutamate => N-Acetyl-L-glutamate 5-phosphate. ATP + N-Acetyl-L-glutamate <=> ADP + N-Acetyl-L-glutamate 5-phosphate (R02649, EC 2.7.2.8). Catalysed by acetylglutamate kinase: argB (EFK13_06275).
3) N-Acetyl-L-glutamate 5-phosphate => N-Acetyl-L-glutamate 5-semialdehyde. N-Acetyl-L-glutamate 5-semialdehyde + Orthophosphate + NADP+ <=> N-Acetyl-L-glutamate 5-phosphate + NADPH + H+ (R03443, EC 1.2.1.38). Catalysed by N-acetyl-gamma-glutamyl-phosphate reductase: argC (EFK13_06265).
4) N-Acetyl-L-glutamate 5-semialdehyde => N-Acetylornithine. N-Acetylornithine + 2-Oxoglutarate <=> N-Acetyl-L-glutamate 5-semialdehyde + L-Glutamate (R02283, EC 2.6.1.11). Catalysed by acetylornithine/N-succinyldiaminopimelate aminotransferase: EFK13_06280.
5) N-Acetylornithine => L-Ornithine. N-Acetylornithine + H2O <=> Acetate + L-Ornithine (R00669, EC 3.5.1.16). Catalysed by acetylornithine deacetylase: EFK13_10905. Alternatively: N-Acetylornithine + L-Glutamate <=> L-Ornithine + N-Acetyl-L-glutamate (R02282, EC 2.3.1.35). Catalysed by glutamate N-acetyltransferase / amino-acid N-acetyltransferase: argJ.

## Leucine biosynthesis, 2-oxoisovalerate => 2-oxoisocaproate (module M00432, complete in this genome)
1) 3-Methyl-2-oxobutanoic acid + Acetyl-CoA => alpha-Isopropylmalate. alpha-Isopropylmalate + CoA <=> Acetyl-CoA + 3-Methyl-2-oxobutanoic acid + H2O (R01213, EC 2.3.3.13). Catalysed by 2-isopropylmalate synthase: EFK13_14365.
2) alpha-Isopropylmalate => (2R,3S)-3-Isopropylmalate. alpha-Isopropylmalate <=> 2-Isopropylmaleate + H2O (R03968, EC 4.2.1.33). Catalysed by 3-isopropylmalate/(R)-2-methylmalate dehydratase large subunit: leuC (EFK13_14355); 3-isopropylmalate/(R)-2-methylmalate dehydratase small subunit: leuD (EFK13_14350). Then: (2R,3S)-3-Isopropylmalate <=> 2-Isopropylmaleate + H2O (R04001, EC 4.2.1.33). Catalysed by 3-isopropylmalate/(R)-2-methylmalate dehydratase large subunit: leuC; 3-isopropylmalate/(R)-2-methylmalate dehydratase small subunit: leuD.
3) (2R,3S)-3-Isopropylmalate => 4-Methyl-2-oxopentanoate. (2R,3S)-3-Isopropylmalate + NAD+ <=> (2S)-2-Isopropyl-3-oxosuccinate + NADH + H+ (R04426, EC 1.1.1.85). Catalysed by 3-isopropylmalate dehydrogenase: EFK13_13165, leuB (EFK13_14360). Then: 4-Methyl-2-oxopentanoate + CO2 <=> (2S)-2-Isopropyl-3-oxosuccinate (R01652). Non-enzymatic.

## Isoleucine biosynthesis, pyruvate => 2-oxobutanoate (module M00535, partly present)
1) Pyruvate => (R)-2-Methylmalate. Reaction R07399. No gene is listed for this step.
2) (R)-2-Methylmalate => 2-Methylmaleate. (R)-2-Methylmalate <=> 2-Methylmaleate + H2O (R03896, EC 4.2.1.35). Catalysed by 3-isopropylmalate/(R)-2-methylmalate dehydratase large subunit: leuC; 3-isopropylmalate/(R)-2-methylmalate dehydratase small subunit: leuD.
3) 2-Methylmaleate => D-erythro-3-Methylmalate. 2-Methylmaleate + H2O <=> D-erythro-3-Methylmalate (R03898, EC 4.2.1.35). Catalysed by 3-isopropylmalate/(R)-2-methylmalate dehydratase large subunit: leuC; 3-isopropylmalate/(R)-2-methylmalate dehydratase small subunit: leuD.
4) D-erythro-3-Methylmalate => 2-Oxobutanoate. 2-Oxobutanoate + CO2 + NADH + H+ <=> D-erythro-3-Methylmalate + NAD+ (R00994, EC 1.1.1.85). Catalysed by 3-isopropylmalate dehydrogenase: EFK13_13165, leuB.

## Further reactions
* L-Aspartate => 4-Phospho-L-aspartate. ATP + L-Aspartate <=> ADP + 4-Phospho-L-aspartate (R00480, EC 2.7.2.4). Catalysed by aspartate kinase: EFK13_02340, dapG (EFK13_09210), EFK13_14470.
* 4-Phospho-L-aspartate => L-Aspartate 4-semialdehyde. L-Aspartate 4-semialdehyde + Orthophosphate + NADP+ <=> 4-Phospho-L-aspartate + NADPH + H+ (R02291, EC 1.2.1.11). Catalysed by aspartate-semialdehyde dehydrogenase: asd (EFK13_09205).
* Links 2-Oxoglutarate + L-Phenylalanine and L-Glutamate + Phenylpyruvate. L-Phenylalanine + 2-Oxoglutarate <=> Phenylpyruvate + L-Glutamate (R00694, EC 2.6.1.1). Catalysed by aspartate aminotransferase: aspB (EFK13_11345); aspartate aminotransferase: EFK13_05445.
* Links 2-Oxoglutarate + L-Tyrosine and L-Glutamate + 3-(4-Hydroxyphenyl)pyruvate. L-Tyrosine + 2-Oxoglutarate <=> 3-(4-Hydroxyphenyl)pyruvate + L-Glutamate (R00734, EC 2.6.1.1). Catalysed by aspartate aminotransferase: aspB; aspartate aminotransferase: EFK13_05445.
* 2-Oxoglutarate => Succinyl-CoA. 2-Oxoglutarate + CoA + NAD+ <=> Succinyl-CoA + CO2 + NADH + H+ (R08549, EC 1.2.1.105). Catalysed by 2-oxoglutarate dehydrogenase E1 component: sucA (EFK13_10715); dihydrolipoyl dehydrogenase: acoL (EFK13_04575), lpdA (EFK13_08110), lpdA (EFK13_12225); 2-oxoglutarate dehydrogenase E2 component (dihydrolipoamide succinyltransferase): odhB (EFK13_10710).
* 2-Oxoadipate => Glutaryl-CoA. 2-Oxoadipate + CoA + NAD+ <=> Glutaryl-CoA + CO2 + NADH + H+ (R01933, EC 1.2.1.-). Catalysed by dihydrolipoyl dehydrogenase: acoL, lpdA; 2-oxoglutarate dehydrogenase E2 component (dihydrolipoamide succinyltransferase): odhB.
* Pyruvate => Acetyl-CoA. Pyruvate + CoA + NAD+ <=> Acetyl-CoA + CO2 + NADH + H+ (R00209, EC 1.2.1.104). Catalysed by pyruvate dehydrogenase E1 component subunit alpha: pdhA (EFK13_08095); pyruvate dehydrogenase E1 component subunit beta: pdhB (EFK13_08100); dihydrolipoyl dehydrogenase: acoL, lpdA; pyruvate dehydrogenase E2 component (dihydrolipoyllysine-residue acetyltransferase): EFK13_04570, pdhC (EFK13_08105).
* (S)-2-Acetolactate => (R)-Acetoin. (S)-2-Acetolactate <=> (R)-Acetoin + CO2 (R02948, EC 4.1.1.5). Catalysed by acetolactate decarboxylase: budA (EFK13_18525).
* 3-Methyl-2-oxobutanoic acid => 2-Methylpropanoyl-CoA. 3-Methyl-2-oxobutanoic acid + CoA + NAD+ <=> 2-Methylpropanoyl-CoA + CO2 + NADH + H+ (R01210, EC 1.2.1.25). Catalysed by 2-oxoisovalerate dehydrogenase E1 component subunit alpha: bfmBAA (EFK13_12220); 2-oxoisovalerate dehydrogenase E1 component subunit beta: bfmBAB (EFK13_12215); dihydrolipoyl dehydrogenase: acoL, lpdA; 2-oxoisovalerate dehydrogenase E2 component (dihydrolipoyl transacylase): EFK13_12210.
* 2-Oxobutanoate <=> (S)-2-Aminobutanoate. (S)-2-Aminobutanoate + 2-Oxoglutarate <=> 2-Oxobutanoate + L-Glutamate (R10991, EC 2.6.1.42). Catalysed by branched-chain amino acid aminotransferase: EFK13_01575, ilvE, EFK13_19830.
* (S)-3-Methyl-2-oxopentanoic acid => (S)-2-Methylbutanoyl-CoA. (S)-3-Methyl-2-oxopentanoic acid + CoA + NAD+ <=> (S)-2-Methylbutanoyl-CoA + CO2 + NADH + H+ (R03171, EC 1.2.1.25). Catalysed by 2-oxoisovalerate dehydrogenase E1 component subunit alpha: bfmBAA; 2-oxoisovalerate dehydrogenase E1 component subunit beta: bfmBAB; dihydrolipoyl dehydrogenase: acoL, lpdA; 2-oxoisovalerate dehydrogenase E2 component (dihydrolipoyl transacylase): EFK13_12210.
* Oxaloacetate <=> L-Aspartate. L-Aspartate + 2-Oxoglutarate <=> Oxaloacetate + L-Glutamate (R00355, EC 2.6.1.1). Catalysed by aspartate aminotransferase: aspB; aspartate aminotransferase: EFK13_05445.
* alpha-Isopropylmalate => (2R,3S)-3-Isopropylmalate. (2R,3S)-3-Isopropylmalate <=> alpha-Isopropylmalate (R10170, EC 4.2.1.33). Catalysed by 3-isopropylmalate/(R)-2-methylmalate dehydratase large subunit: leuC; 3-isopropylmalate/(R)-2-methylmalate dehydratase small subunit: leuD.
* (2R,3S)-3-Isopropylmalate => 4-Methyl-2-oxopentanoate. (2R,3S)-3-Isopropylmalate + NAD+ <=> 4-Methyl-2-oxopentanoate + CO2 + NADH + H+ (R10052, EC 1.1.1.85). Catalysed by 3-isopropylmalate dehydrogenase: EFK13_13165, leuB.
* 4-Methyl-2-oxopentanoate <=> L-Leucine. L-Leucine + 2-Oxoglutarate <=> 4-Methyl-2-oxopentanoate + L-Glutamate (R01090, EC 2.6.1.42). Catalysed by branched-chain amino acid aminotransferase: EFK13_01575, ilvE, EFK13_19830.
* 4-Methyl-2-oxopentanoate => 3-Methylbutanoyl-CoA. 4-Methyl-2-oxopentanoate + CoA + NAD+ <=> 3-Methylbutanoyl-CoA + CO2 + NADH + H+ (R01651, EC 1.2.1.25). Catalysed by 2-oxoisovalerate dehydrogenase E1 component subunit alpha: bfmBAA; 2-oxoisovalerate dehydrogenase E1 component subunit beta: bfmBAB; dihydrolipoyl dehydrogenase: acoL, lpdA; 2-oxoisovalerate dehydrogenase E2 component (dihydrolipoyl transacylase): EFK13_12210.
* 2-(2'-Methylthio)ethylmalic acid <=> 3-(2'-Methylthio)ethylmalic acid (R08620, EC 4.2.1.170). Catalysed by 3-isopropylmalate/(R)-2-methylmalate dehydratase large subunit: leuC.
* Links 2-Oxo-5-methylthiopentanoic acid and Homomethionine. 2-Oxo-5-methylthiopentanoic acid + L-Amino acid <=> Homomethionine + 2-Oxo acid (R08622, EC 2.6.1.-). Catalysed by branched-chain amino acid aminotransferase: EFK13_01575, ilvE, EFK13_19830.
* 2-(3'-Methylthio)propylmalic acid <=> 3-(3'-Methylthio)propylmalic acid (R08624, EC 4.2.1.170). Catalysed by 3-isopropylmalate/(R)-2-methylmalate dehydratase large subunit: leuC.
* Links 2-Oxo-6-methylthiohexanoic acid and Dihomomethionine. 2-Oxo-6-methylthiohexanoic acid + L-Amino acid <=> Dihomomethionine + 2-Oxo acid (R08626, EC 2.6.1.-). Catalysed by branched-chain amino acid aminotransferase: EFK13_01575, ilvE, EFK13_19830.
* 2-(4'-Methylthio)butylmalic acid <=> 3-(4'-Methylthio)butylmalic acid (R08628, EC 4.2.1.170). Catalysed by 3-isopropylmalate/(R)-2-methylmalate dehydratase large subunit: leuC.
* 2-(5'-Methylthio)pentylmalic acid <=> 3-(5'-Methylthio)pentylmalic acid (R08634, EC 4.2.1.170). Catalysed by 3-isopropylmalate/(R)-2-methylmalate dehydratase large subunit: leuC.
* 2-(6'-Methylthio)hexylmalic acid <=> 3-(6'-Methylthio)hexylmalic acid (R08641, EC 4.2.1.170). Catalysed by 3-isopropylmalate/(R)-2-methylmalate dehydratase large subunit: leuC.
* 2-(7'-Methylthio)heptylmalic acid <=> 3-(7'-Methylthio)heptylmalic acid (R08645, EC 4.2.1.170). Catalysed by 3-isopropylmalate/(R)-2-methylmalate dehydratase large subunit: leuC.

## Modules complete in this genome
* Valine/isoleucine biosynthesis, pyruvate => valine / 2-oxobutanoate => isoleucine (M00019)
* Ornithine biosynthesis, glutamate => ornithine (M00028)
* Citrate cycle, first carbon oxidation, oxaloacetate => 2-oxoglutarate (M00010)
* Citrate cycle, second carbon oxidation, 2-oxoglutarate => oxaloacetate (M00011)
* Leucine biosynthesis, 2-oxoisovalerate => 2-oxoisocaproate (M00432)
* Pyruvate oxidation, pyruvate => acetyl-CoA (M00307)
